Pathway: Exopolysaccharide biosynthesis - Staphylococcus xylosus C2a
KEGG pathway sxo00543
Organism: Staphylococcus xylosus C2a (Prokaryotes > Bacteria > Bacilli > Staphylococcus)
The steps and any description are KEGG's general ones. This genome's genes are matched to them by orthology.
Class: Metabolism > Glycan biosynthesis and metabolism

Extracellular polysaccharides or exopolysaccharides (EPS) are diverse macromolecules synthesized by microorganisms and secreted into the surrounding environment. Major parts of biofilms for bacterial communities are formed by exopolysaccharides, such as colonic acid, alginate, Psl polysaccharide, poly-N-acetyl-glucosamine and vibrio polysaccharide. Other examples of EPSs include amylovoran and stewartan in plant-pathogenic bacteria, as well as industrially used xanthan.

## Genes
- SXYL_02101: Putative glycosyl transferase [K02851; EC 2.7.8.33, 2.7.8.35]
- cysE (SXYL_02392): Serine acetyltransferase [K00640; EC 2.3.1.30]
